iAF692_trimmed (PhysiCelldFBA/PhysiCelldFBA): Alanine and Aspartate Metabolism
Organism: an organism or community that the file does not name
4 reactions and 4 genes.
The model file names no subsystems; reactions are grouped by the subsystem or pathway that their identifiers have in BiGG, VMH, KEGG or MetaCyc, so a group may be only a fragment of its pathway.

1. L-alanine transaminase, EC 2.6.1.2
   2-Oxoglutarate + L-Alanine <=> L-Glutamate + Pyruvate  (cytosol)
   Genes: Mbar_A1546
   Rhea 19453, 19455; KEGG R00258; MetaNetX MNXR95698

2. Aspartate transaminase, EC 2.6.1.1
   2-Oxoglutarate + L-Aspartate <=> L-Glutamate + Oxaloacetate  (cytosol)
   Genes: Mbar_A2080
   Rhea 21824, 21827; KEGG R00355; MetaNetX MNXR96079

3. L-asparaginase, EC 3.5.1.38, 3.5.5.4, 3.5.1.1
   L-Asparagine + H2O => L-Aspartate + Ammonium  (cytosol)
   Genes: Mbar_A0003
   Rhea 21017, 21019; KEGG R00485; MetaNetX MNXR96056

4. Asparagine synthase (glutamine-hydrolysing), EC 6.3.5.4
   L-Aspartate + ATP + L-Glutamine + H2O => AMP + L-Asparagine + L-Glutamate + H+ + Diphosphate  (cytosol)
   Genes: Mbar_A2257
   Rhea 12231, 12229; KEGG R00578; MetaNetX MNXR96059